Organism: Rattus norvegicus
Category: Metabolic

## Description
A triglyceride (TG, triacylglycerol, TAG, or triacylglyceride) is an ester derived from glycerol and three fatty acids. Triglycerides are the main constituents of body fat in humans and other animals, as well as vegetable fat. They are also present in the blood to enable the bidirectional transference of adipose fat and blood glucose from the liver, and are a major component of human skin oils (Wikipedia). De novo biosynthesis of triglycerides is also known as the phosphatidic acid pathway, and it is mainly associated with the liver and adipose tissue. All membrane-localized enzymes are coloured dark green in the image. First, dihydroxyacetone phosphate (or glycerone phosphate) from glycolysis is used by the cytosolic enzyme glycerol-3-phosphate dehydrogenase [NAD(+)] to synthesize sn-glycerol 3-phosphate. Second, the mitochondrial outer membrane enzyme glycerol-3-phosphate acyltransferase esterifies an acyl-group to the sn-1 position of sn-glycerol 3-phosphate to form 1-acyl-sn-glycerol 3-phosphate (lysophosphatidic acid or LPA). The next three steps are localized to the endoplasmic reticulum membrane. The enzyme 1-acyl-sn-glycerol-3-phosphate acyltransferase converts LPA into phosphatidic acid (1,2-diacyl-sn-glycerol 3-phosphate) by esterifying an acyl-group to the sn-2 position of the glycerol backbone. Next, magnesium-dependent phosphatidate phosphatase catalyzes the conversion of phosphatidic acid into diacylglycerol. Last, the enzyme diacylglycerol O-acyltransferase synthesizes triacylglycerol from diacylglycerol and a fatty acyl-CoA.

## Reactions
1. NADH + Dihydroxyacetone phosphate + Hydrogen Ion => NAD + Glycerol 3-phosphate; catalyst: Glycerol-3-phosphate dehydrogenase [NAD(+)], cytoplasmic (Gpd1l)
2. Octanoyl-CoA + Glycerol 3-phosphate => Coenzyme A + LPA(8:0/0:0); catalyst: Glycerol-3-phosphate acyltransferase 2, mitochondrial (Gpat2)
3. Transport: LPA(8:0/0:0) [Mitochondrial Outer Membrane] => LPA(8:0/0:0) [Endoplasmic Reticulum Membrane]
4. LPA(8:0/0:0) + Isotetradecanoyl-CoA => Coenzyme A + PA(8:0/i-14:0); catalyst: 1-acylglycerol-3-phosphate O-acyltransferase 1
5. Water + PA(8:0/i-14:0) => DG(8:0/i-14:0/0:0) + Phosphate; catalyst: Lipin 2
6. Isooctadecanoyl-CoA + DG(8:0/i-14:0/0:0) => Coenzyme A + TG(8:0/i-14:0/i-18:0); catalyst: Diacylglycerol O-acyltransferase (Dgat1)

## Linked pathways
Glycolysis via Dihydroxyacetone phosphate

## Proteins
Glycerol-3-phosphate dehydrogenase [NAD(+)] (Gpd1l, D3ZAP9); Glycerol-3-phosphate acyltransferase 2, mitochondrial (Gpat2, D3ZI76); 1-acylglycerol-3-phosphate O-acyltransferase 1; Lipin 2; Diacylglycerol O-acyltransferase 1 (Dgat1, Q9ERM3)

## Metabolites
Coenzyme A; DG(8:0/i-14:0/0:0); Dihydroxyacetone phosphate; Glycerol 3-phosphate; Hydrogen Ion; Isooctadecanoyl-CoA; Isotetradecanoyl-CoA; LPA(8:0/0:0); NAD; NADH; Octanoyl-CoA; PA(8:0/i-14:0); Phosphate; TG(8:0/i-14:0/i-18:0); Water

Pathway: De Novo Triacylglycerol Biosynthesis TG(8:0/i-14:0/i-18:0) (SMP0106609, PW107650)